Metabolic pathways - Klebsiella variicola DX120E (part 8 of 11)
KEGG pathway kvd01100
Organism: Klebsiella variicola DX120E (Prokaryotes > Bacteria > Enterobacteria > Klebsiella)
The steps and any description are KEGG's general ones. This genome's genes are matched to them by orthology.

Further reactions
  Oxaloacetate <=> Pyruvate. Oxaloacetate + 2 Sodium cation <=> Pyruvate + CO2 + 2 Sodium cation (R12212, EC 7.2.4.2). Catalysed by oxaloacetate decarboxylase (Na+ extruding) subunit alpha: KR75_05725; oxaloacetate decarboxylase (Na+ extruding) subunit gamma: KR75_05730; carboxybiotin decarboxylase: KR75_05720.
  L-Threonine <=> L-Threonine O-3-phosphate. L-Threonine + ATP <=> L-Threonine O-3-phosphate + ADP (R06531, EC 2.7.1.177). Catalysed by L-threonine kinase: KR75_03695.
  L-Threonine O-3-phosphate <=> D-1-Aminopropan-2-ol O-phosphate. L-Threonine O-3-phosphate <=> D-1-Aminopropan-2-ol O-phosphate + CO2 (R06530, EC 4.1.1.81). Catalysed by threonine-phosphate decarboxylase: KR75_03700.
  2-Oxoglutarate <=> Succinyl-CoA. 2-Oxoglutarate + CoA + NAD+ <=> Succinyl-CoA + CO2 + NADH + H+ (R08549, EC 1.2.1.105). Catalysed by 2-oxoglutarate dehydrogenase E1 component: KR75_15610; dihydrolipoyl dehydrogenase: KR75_12390, KR75_13125; 2-oxoglutarate dehydrogenase E2 component (dihydrolipoamide succinyltransferase): KR75_15615.
  D-Glutamate <=> D-Glutamine. D-Glutamine + H2O <=> D-Glutamate + Ammonia (R01579, EC 3.5.1.2). Catalysed by glutaminase: KR75_20685.
  L-Glutamine <=> D-Glutamine (R00579, EC 5.1.1.10). Catalysed by amino-acid racemase: KR75_03855.
  Succinate semialdehyde <=> 2,4-Dihydroxyhept-2-enedioate. Succinate semialdehyde + Pyruvate <=> 2,4-Dihydroxyhept-2-enedioate (R01647, EC 4.1.2.52). Catalysed by 4-hydroxy-2-oxoheptanedioate aldolase: KR75_11420.
  2-Hydroxy-2,4-pentadienoate <=> 2-Hydroxy-6-oxonona-2,4-diene-1,9-dioate. 2-Hydroxy-2,4-pentadienoate + Succinate <=> 2-Hydroxy-6-oxonona-2,4-diene-1,9-dioate + H2O (R02603, EC 3.7.1.14). Catalysed by 2-hydroxy-6-oxonona-2,4-dienedioate hydrolase: KR75_23575.
  2-Methylprop-2-enoyl-CoA <=> (S)-3-Hydroxyisobutyryl-CoA. 2-Methylprop-2-enoyl-CoA + H2O <=> (S)-3-Hydroxyisobutyryl-CoA (R04224, EC 4.2.1.17). Catalysed by enoyl-CoA hydratase: KR75_19700; 3-hydroxyacyl-CoA dehydrogenase / enoyl-CoA hydratase / 3-hydroxybutyryl-CoA epimerase: KR75_01160; 3-hydroxyacyl-CoA dehydrogenase / enoyl-CoA hydratase / 3-hydroxybutyryl-CoA epimerase / enoyl-CoA isomerase: KR75_09235.
  (S)-3-Hydroxyisobutyrate <=> (S)-Methylmalonate semialdehyde. (S)-3-Hydroxyisobutyrate + NAD+ <=> (S)-Methylmalonate semialdehyde + NADH + H+ (R05066, EC 1.1.1.31). Catalysed by 3-hydroxyisobutyrate dehydrogenase: KR75_20995.
  (S)-Methylmalonate semialdehyde <=> Propanoyl-CoA. (S)-Methylmalonate semialdehyde + CoA + NAD+ <=> Propanoyl-CoA + CO2 + NADH + H+ (R00935, EC 1.2.1.27). Catalysed by malonate-semialdehyde dehydrogenase (acetylating) / methylmalonate-semialdehyde dehydrogenase: KR75_10855.
  (S)-Methylmalonate semialdehyde <=> L-3-Aminoisobutanoate. L-3-Aminoisobutanoate + 2-Oxoglutarate <=> (S)-Methylmalonate semialdehyde + L-Glutamate (R04188, EC 2.6.1.22). Catalysed by 4-aminobutyrate aminotransferase / (S)-3-amino-2-methylpropionate transaminase / 5-aminovalerate transaminase: KR75_13085.
  (9Z,12Z,15Z)-Octadecatrienoic acid <=> Phosphatidylcholine. Phosphatidylcholine + H2O <=> 1-Acyl-sn-glycero-3-phosphocholine + (9Z,12Z,15Z)-Octadecatrienoic acid (R07859, EC 3.1.1.4). Catalysed by phospholipase A1/A2: KR75_09115.
  (9Z,12Z,15Z)-Octadecatrienoic acid <=> Phosphatidylcholine. Phosphatidylcholine + H2O <=> 2-Acyl-sn-glycero-3-phosphocholine + (9Z,12Z,15Z)-Octadecatrienoic acid (R07860, EC 3.1.1.32). Catalysed by phospholipase A1/A2: KR75_09115.
  D-Phenylalanine <=> Phenylpyruvate. D-Phenylalanine + H2O + Quinone <=> Phenylpyruvate + Ammonia + Hydroquinone (R01374, EC 1.4.5.1). Catalysed by D-amino-acid dehydrogenase: KR75_24215, KR75_24865.
  2-Phenylacetamide <=> Phenylacetic acid. 2-Phenylacetamide + H2O <=> Phenylacetic acid + Ammonia (R02540, EC 3.5.1.4). Catalysed by amidase: KR75_21035.
  Phenylacetic acid <=> Phenylacetaldehyde. Phenylacetaldehyde + NAD+ + H2O <=> Phenylacetic acid + NADH + H+ (R02536, EC 1.2.1.39). Catalysed by phenylacetaldehyde dehydrogenase: KR75_14545, KR75_19595.
  L-Phenylalanine <=> N-Acetyl-L-phenylalanine. Acetyl-CoA + L-Phenylalanine <=> CoA + N-Acetyl-L-phenylalanine (R00693, EC 2.3.1.53). Catalysed by L-phenylalanine/L-methionine N-acetyltransferase: KR75_06590.
  L-Phenylalanine <=> 2-Phenylacetamide. L-Phenylalanine + Oxygen <=> 2-Phenylacetamide + CO2 (R00698, EC 1.11.1.21). Catalysed by catalase-peroxidase: KR75_21900.
  4-Hydroxyphenylacetaldehyde <=> 4-Hydroxyphenylacetate. 4-Hydroxyphenylacetaldehyde + NAD+ + H2O <=> 4-Hydroxyphenylacetate + NADH + H+ (R02695, EC 1.2.1.39). Catalysed by phenylacetaldehyde dehydrogenase: KR75_14545, KR75_19595.
  4-Hydroxyphenylacetate <=> 3,4-Dihydroxyphenylacetate. 4-Hydroxyphenylacetate + Oxygen + NADH + H+ <=> 3,4-Dihydroxyphenylacetate + NAD+ + H2O (R02698, EC 1.14.14.9). Catalysed by 4-hydroxyphenylacetate 3-monooxygenase: KR75_11405; flavin reductase (NADH): KR75_11400.
  Mandelonitrile <=> Prunasin. Prunasin + H2O <=> Mandelonitrile + D-Glucose (R02558, EC 3.2.1.21). Catalysed by beta-glucosidase: KR75_00290.
  Prunasin <=> Amygdalin. Prunasin + D-Glucose <=> Amygdalin + H2O (R02985, EC 3.2.1.21). Catalysed by beta-glucosidase: KR75_00290.
  Quercetin <=> Isoquercitrin. Isoquercitrin + H2O <=> Quercetin + beta-D-Glucose (R13065, EC 3.2.1.21). Catalysed by beta-glucosidase: KR75_00290.
  4-Coumaryl alcohol <=> p-Hydroxyphenyl lignin (R04007, EC 1.11.1.21). Catalysed by catalase-peroxidase: KR75_21900.
  Coniferyl alcohol <=> Guaiacyl lignin (R02596, EC 1.11.1.21). Catalysed by catalase-peroxidase: KR75_21900.
  Sinapyl alcohol <=> Syringyl lignin (R03919, EC 1.11.1.21). Catalysed by catalase-peroxidase: KR75_21900.
  Itaconate <=> Itaconyl-CoA. ATP + Itaconate + CoA <=> ADP + Orthophosphate + Itaconyl-CoA (R02404, EC 6.2.1.5). Catalysed by succinyl-CoA synthetase alpha subunit: KR75_15625; succinyl-CoA synthetase beta subunit: KR75_15620.
  Glycerone phosphate <=> Methylglyoxal. Glycerone phosphate <=> Methylglyoxal + Orthophosphate (R01016, EC 4.2.3.3). Catalysed by methylglyoxal synthase: KR75_17095.
  2-Deoxy-5-keto-D-gluconic acid 6-phosphate <=> 2-Deoxy-5-keto-D-gluconic acid. 2-Deoxy-5-keto-D-gluconic acid + ATP <=> 2-Deoxy-5-keto-D-gluconic acid 6-phosphate + ADP (R05661, EC 2.7.1.92). Catalysed by 5-dehydro-2-deoxygluconokinase: KR75_10870.
  D-Ribulose 5-phosphate <=> D-Ribulose. ATP + D-Ribulose <=> ADP + D-Ribulose 5-phosphate (R01526, EC 2.7.1.16). Catalysed by L-ribulokinase: KR75_12095.
  GTP <=> GMP. GTP + H2O <=> GMP + Diphosphate (R00426, EC 3.6.1.9). Catalysed by nucleoside triphosphate diphosphatase: KR75_03255.
  GTP <=> Guanosine 3'-diphosphate 5'-triphosphate. ATP + GTP <=> AMP + Guanosine 3'-diphosphate 5'-triphosphate (R00429, EC 2.7.6.5). Catalysed by GTP pyrophosphokinase: KR75_03265; GTP diphosphokinase / guanosine-3',5'-bis(diphosphate) 3'-diphosphatase: KR75_07610.
  Guanosine 3'-diphosphate 5'-triphosphate <=> Guanosine 3',5'-bis(diphosphate). Guanosine 3'-diphosphate 5'-triphosphate + H2O <=> Guanosine 3',5'-bis(diphosphate) + Orthophosphate (R03409, EC 3.6.1.11, 3.6.1.40). Catalysed by exopolyphosphatase / guanosine-5'-triphosphate,3'-diphosphate pyrophosphatase: KR75_01695, KR75_08930.
  Guanosine 3',5'-bis(diphosphate) <=> GDP. Guanosine 3',5'-bis(diphosphate) + H2O <=> GDP + Diphosphate (R00336, EC 3.1.7.2). Catalysed by GTP diphosphokinase / guanosine-3',5'-bis(diphosphate) 3'-diphosphatase: KR75_07610.
  GDP <=> GTP. GTP + Pyruvate <=> GDP + Phosphoenolpyruvate (R00430, EC 2.7.1.40). Catalysed by pyruvate kinase: KR75_23645, KR75_25175.
  GTP <=> 3',5'-Cyclic GMP. GTP <=> 3',5'-Cyclic GMP + Diphosphate (R00434, EC 4.6.1.1). Catalysed by adenylate cyclase, class 1: KR75_09060.
  GMP <=> Guanosine. ATP + Guanosine <=> ADP + GMP (R01228, EC 2.7.1.73). Catalysed by inosine kinase: KR75_14120.
  Guanine <=> GMP. GMP + Diphosphate <=> Guanine + 5-Phospho-alpha-D-ribose 1-diphosphate (R01229, EC 2.4.2.22, 2.4.2.8). Catalysed by hypoxanthine phosphoribosyltransferase: KR75_12455; xanthine phosphoribosyltransferase: KR75_13060.
  Xanthine <=> Xanthosine 5'-phosphate. Xanthosine 5'-phosphate + Diphosphate <=> Xanthine + 5-Phospho-alpha-D-ribose 1-diphosphate (R02142, EC 2.4.2.22, 2.4.2.8). Catalysed by hypoxanthine phosphoribosyltransferase: KR75_12455; xanthine phosphoribosyltransferase: KR75_13060.
  Xanthosine 5'-phosphate <=> Xanthosine. Xanthosine 5'-phosphate + H2O <=> Xanthosine + Orthophosphate (R02719, EC 3.1.3.5). Catalysed by 5'-nucleotidase: KR75_15420; 5'/3'-nucleotidase: KR75_03160; 5'-nucleotidase / UDP-sugar diphosphatase: ushA.
  Xanthosine <=> Xanthine. Xanthosine + Orthophosphate <=> Xanthine + alpha-D-Ribose 1-phosphate (R02297, EC 2.4.2.1). Catalysed by purine-nucleoside phosphorylase: KR75_11725; purine/pyrimidine-nucleoside phosphorylase: KR75_13495.
  dGTP <=> dGMP. dGTP + H2O <=> dGMP + Diphosphate (R01855, EC 3.6.1.-). Catalysed by XTP/dITP diphosphohydrolase: KR75_04495.
  dGTP <=> Deoxyguanosine. dGTP + H2O <=> Deoxyguanosine + Triphosphate (R01856, EC 3.1.5.1). Catalysed by dGTPase: KR75_12670.
  Deoxyguanosine <=> dGMP. dGMP + H2O <=> Deoxyguanosine + Orthophosphate (R01968, EC 3.1.3.5, 3.1.3.89). Catalysed by 5'-nucleotidase: KR75_15420; 5'/3'-nucleotidase: KR75_03160; 5'-deoxynucleotidase: KR75_00930; 5'-nucleotidase / UDP-sugar diphosphatase: ushA.
  Deoxyguanosine <=> Guanine. Deoxyguanosine + Orthophosphate <=> Guanine + 2-Deoxy-D-ribose 1-phosphate (R01969, EC 2.4.2.1). Catalysed by purine-nucleoside phosphorylase: KR75_11725.
  GTP <=> dGTP. GTP + Formate <=> dGTP + CO2 + H2O (R11633, EC 1.1.98.6). Catalysed by ribonucleoside-triphosphate reductase (formate): KR75_10750.
  Dihydrofolate <=> Folate. Dihydrofolate + NAD+ <=> Folate + NADH + H+ (R02235, EC 1.5.1.3). Catalysed by dihydrofolate reductase: folA.
  Folate <=> Tetrahydrofolate. Tetrahydrofolate + 2 NAD+ <=> Folate + 2 NADH + 2 H+ (R00937, EC 1.5.1.3). Catalysed by dihydrofolate reductase: folA.
  Tetrahydrofolate <=> 10-Formyltetrahydrofolate. 10-Formyltetrahydrofolate + H2O <=> Formate + Tetrahydrofolate (R00944, EC 3.5.1.10). Catalysed by formyltetrahydrofolate deformylase: KR75_24390.
  Folinic acid <=> 5,10-Methenyltetrahydrofolate. ATP + Folinic acid + H+ <=> ADP + Orthophosphate + 5,10-Methenyltetrahydrofolate (R02301, EC 6.3.3.2). Catalysed by 5-formyltetrahydrofolate cyclo-ligase: KR75_04350.
  Tetrahydrofolate <=> 10-Formyltetrahydrofolate. L-Methionyl-tRNA + 10-Formyltetrahydrofolate <=> Tetrahydrofolate + N-Formylmethionyl-tRNA (R03940, EC 2.1.2.9). Catalysed by methionyl-tRNA formyltransferase: KR75_05985.
  Tetrahydrofolate <=> 5,10-Methenyltetrahydrofolate. 5'-Phosphoribosylglycinamide + 5,10-Methenyltetrahydrofolate + H2O <=> 5'-Phosphoribosyl-N-formylglycinamide + Tetrahydrofolate (R04326, EC 2.1.2.2). Catalysed by phosphoribosylglycinamide formyltransferase 1: KR75_01685.
  Folate <=> Tetrahydrofolate. Tetrahydrofolate + 2 NADP+ <=> Folate + 2 NADPH + 2 H+ (R00940, EC 1.5.1.3). Catalysed by dihydrofolate reductase: folA.
  Dihydrofolate <=> Folate. Dihydrofolate + NADP+ <=> Folate + NADPH + H+ (R02236, EC 1.5.1.3). Catalysed by dihydrofolate reductase: folA.
  Thiosulfate <=> Sulfite. Thiosulfate + Cyanide ion <=> Sulfite + Thiocyanate (R01931, EC 2.8.1.1). Catalysed by thiosulfate/3-mercaptopyruvate sulfurtransferase: KR75_01795; thiosulfate sulfurtransferase: KR75_06510.
  P1,P4-Bis(5'-adenosyl)tetraphosphate <=> ADP. P1,P4-Bis(5'-adenosyl)tetraphosphate + H2O <=> 2 ADP (R00125, EC 3.6.1.41). Catalysed by bis(5'-nucleosyl)-tetraphosphatase (symmetrical): KR75_12010.
  AMP <=> Adenine. AMP + H2O <=> Adenine + D-Ribose 5-phosphate (R00182, EC 3.2.2.4). Catalysed by AMP nucleosidase: KR75_25955; pyrimidine/purine-5'-nucleotide nucleosidase: KR75_03330.
  Adenosine <=> Adenine. Adenosine + Orthophosphate <=> Adenine + alpha-D-Ribose 1-phosphate (R01561, EC 2.4.2.1). Catalysed by purine-nucleoside phosphorylase: KR75_11725; purine-nucleoside/S-methyl-5'-thioadenosine phosphorylase / adenosine deaminase: KR75_02110, KR75_23550; purine/pyrimidine-nucleoside phosphorylase: KR75_13495.
  AMP <=> Adenine. AMP + Diphosphate <=> Adenine + 5-Phospho-alpha-D-ribose 1-diphosphate (R00190, EC 2.4.2.7). Catalysed by adenine phosphoribosyltransferase: KR75_14085.
  ATP <=> AMP. ATP + H2O <=> AMP + Diphosphate (R00087, EC 3.6.1.9). Catalysed by nucleoside triphosphate diphosphatase: KR75_03255.
  ATP <=> 3',5'-Cyclic AMP. ATP <=> 3',5'-Cyclic AMP + Diphosphate (R00089, EC 4.6.1.1). Catalysed by adenylate cyclase, class 1: KR75_09060.
  3',5'-Cyclic AMP <=> AMP. 3',5'-Cyclic AMP + H2O <=> AMP (R00191, EC 3.1.4.53). Catalysed by 3',5'-cyclic-AMP phosphodiesterase: KR75_04760, KR75_10905.
  dATP <=> dADP. dATP + Pyruvate <=> dADP + Phosphoenolpyruvate (R01138, EC 2.7.1.40). Catalysed by pyruvate kinase: KR75_23645, KR75_25175.
  dADP <=> dAMP. ATP + dAMP <=> ADP + dADP (R01547, EC 2.7.4.3). Catalysed by adenylate kinase: KR75_14110.
  dAMP <=> Deoxyadenosine. dAMP + H2O <=> Deoxyadenosine + Orthophosphate (R02088, EC 3.1.3.5, 3.1.3.89). Catalysed by 5'-nucleotidase: KR75_15420; 5'/3'-nucleotidase: KR75_03160; 5'-deoxynucleotidase: KR75_00930; 5'-nucleotidase / UDP-sugar diphosphatase: ushA.
  Deoxyadenosine <=> Deoxyinosine. Deoxyadenosine + H2O <=> Deoxyinosine + Ammonia (R02556, EC 3.5.4.4). Catalysed by adenosine deaminase: KR75_22610.
  Deoxyadenosine <=> Adenine. Deoxyadenosine + Orthophosphate <=> Adenine + 2-Deoxy-D-ribose 1-phosphate (R02557, EC 2.4.2.1). Catalysed by purine-nucleoside phosphorylase: KR75_11725.
  ATP <=> dATP. ATP + Formate <=> dATP + CO2 + H2O (R11634, EC 1.1.98.6). Catalysed by ribonucleoside-triphosphate reductase (formate): KR75_10750.
  Dimethyl sulfone <=> Methanesulfonic acid. Dimethyl sulfone + 2 Reduced FMN + 2 Oxygen <=> Methanesulfonic acid + Formaldehyde + 2 FMN + 2 H2O (R10203, EC 1.14.14.35). Catalysed by dimethylsulfone monooxygenase: KR75_23185.
  Methanesulfonic acid <=> Sulfite. Methanesulfonic acid + Reduced FMN + Oxygen <=> FMN + Sulfite + H2O + Formaldehyde (R10206, EC 1.14.14.34, 1.14.14.5). Catalysed by FMN reductase: KR75_17005; alkanesulfonate monooxygenase: KR75_03385, KR75_16995, KR75_23530.
  Dimethyl sulfide <=> Dimethyl sulfoxide. Dimethyl sulfide + Menaquinone + H2O <=> Dimethyl sulfoxide + Menaquinol (R09501, EC 1.8.5.3). Catalysed by anaerobic dimethyl sulfoxide reductase subunit A: KR75_16785; anaerobic dimethyl sulfoxide reductase subunit B: KR75_16790, KR75_20290; anaerobic dimethyl sulfoxide reductase subunit C: KR75_16795.
  L-Methionine <=> L-Methionine S-oxide. L-Methionine + Thioredoxin disulfide + H2O <=> L-Methionine S-oxide + Thioredoxin (R02025, EC 1.8.4.14). Catalysed by L-methionine (R)-S-oxide reductase: KR75_25065.
  Cob(I)yrinate a,c diamide <=> Adenosyl cobyrinate a,c diamide. Cob(I)yrinate a,c diamide + ATP <=> Adenosyl cobyrinate a,c diamide + Triphosphate (R05220, EC 2.5.1.17). Catalysed by cob(I)alamin adenosyltransferase: KR75_18905.
  1-(5'-Phosphoribosyl)-5-amino-4-imidazolecarboxamide <=> 5-Amino-4-imidazolecarboxyamide. 1-(5'-Phosphoribosyl)-5-amino-4-imidazolecarboxamide + Diphosphate <=> 5-Amino-4-imidazolecarboxyamide + 5-Phospho-alpha-D-ribose 1-diphosphate (R04378, EC 2.4.2.7). Catalysed by adenine phosphoribosyltransferase: KR75_14085.
  IMP <=> Inosine. ATP + Inosine <=> ADP + IMP (R01131, EC 2.7.1.73). Catalysed by inosine kinase: KR75_14120.
  Hypoxanthine <=> Adenine. Adenine + H2O <=> Hypoxanthine + Ammonia (R01244, EC 3.5.4.2). Catalysed by adenine deaminase: KR75_00215.
  Hypoxanthine <=> Deoxyinosine. Deoxyinosine + Orthophosphate <=> Hypoxanthine + 2-Deoxy-D-ribose 1-phosphate (R02748, EC 2.4.2.1). Catalysed by purine-nucleoside phosphorylase: KR75_11725.
  IMP <=> Hypoxanthine. IMP + Diphosphate <=> Hypoxanthine + 5-Phospho-alpha-D-ribose 1-diphosphate (R01132, EC 2.4.2.8). Catalysed by hypoxanthine phosphoribosyltransferase: KR75_12455.
  IMP <=> GMP. IMP + Ammonia + NADP+ <=> GMP + NADPH + H+ (R01134, EC 1.7.1.7). Catalysed by GMP reductase: KR75_12320.
  Dimethylallyl diphosphate <=> tRNA containing 6-isopentenyladenosine. Dimethylallyl diphosphate + tRNA adenine <=> Diphosphate + tRNA containing 6-isopentenyladenosine (R01122, EC 2.5.1.75). Catalysed by tRNA dimethylallyltransferase: KR75_10360.
  3-Methyl-2-oxobutanoic acid <=> L-Valine. L-Valine + Pyruvate <=> 3-Methyl-2-oxobutanoic acid + L-Alanine (R01215, EC 2.6.1.66). Catalysed by valine--pyruvate aminotransferase: KR75_07240; alanine-synthesizing transaminase: KR75_00925.
  2-Oxobutanoate <=> Propanoyl-CoA. 2-Oxobutanoate + CoA <=> Propanoyl-CoA + Formate (R06987, EC 2.3.1.54). Catalysed by formate C-acetyltransferase: KR75_16810, KR75_24710.
  alpha-D-Glucose <=> D-Fructose (R00878, EC 5.3.1.5). Catalysed by xylose isomerase: KR75_07205, KR75_11080.
  D-Fructose <=> D-Fructose 6-phosphate. ATP + D-Fructose <=> ADP + D-Fructose 6-phosphate (R00760, EC 2.7.1.4). Catalysed by fructokinase: KR75_03005, KR75_13505, KR75_14425.
  D-Fructose 1-phosphate <=> Glycerone phosphate. D-Fructose 1-phosphate <=> Glycerone phosphate + D-Glyceraldehyde (R02568, EC 4.1.2.13). Catalysed by fructose-bisphosphate aldolase, class II: KR75_04385, KR75_08500, KR75_13565; fructose-bisphosphate aldolase, class I: KR75_00190.
  D-Fructose 1-phosphate <=> D-Fructose 1,6-bisphosphate. ATP + D-Fructose 1-phosphate <=> ADP + D-Fructose 1,6-bisphosphate (R13203, EC 2.7.1.56). Catalysed by 1-phosphofructokinase: KR75_00455.
  D-Mannose <=> D-Mannose 6-phosphate. Protein N(pi)-phospho-L-histidine + D-Mannose <=> Protein histidine + D-Mannose 6-phosphate (R02630, EC 2.7.1.191). Catalysed by mannose PTS system EIIA component: KR75_14640; mannose PTS system EIIAB component: KR75_24985; mannose PTS system EIIC component: KR75_24990; mannose PTS system EIID component: KR75_24995.
  D-Fructose <=> D-Fructose 1-phosphate. Protein N(pi)-phospho-L-histidine + D-Fructose <=> Protein histidine + D-Fructose 1-phosphate (R03232, EC 2.7.1.202). Catalysed by fructose PTS system EIIA component: KR75_21380; fructose PTS system EIIB component: KR75_21375; fructose PTS system EIIBC or EIIC component: KR75_00450, KR75_05255, KR75_21370.
  alpha-D-Glucose <=> beta-D-Glucose (R01602, EC 5.1.3.3). Catalysed by aldose 1-epimerase: KR75_15750.
  beta-D-Glucose <=> beta-D-Glucose 6-phosphate. ATP + beta-D-Glucose <=> ADP + beta-D-Glucose 6-phosphate (R01600, EC 2.7.1.2). Catalysed by glucokinase: KR75_01240.
  alpha-D-Glucose <=> Dextrin. Dextrin + H2O <=> D-Glucose + Dextrin (R01791, EC 3.2.1.10). Catalysed by oligo-1,6-glucosidase: KR75_26445.
  alpha-D-Glucose 6-phosphate <=> alpha-D-Glucose. Protein N(pi)-phospho-L-histidine + D-Glucose <=> Protein histidine + alpha-D-Glucose 6-phosphate (R02738, EC 2.7.1.199). Catalysed by sugar PTS system EIIA component: KR75_01380; glucose PTS system EIICB or EIICBA component: KR75_17670; maltose/glucose PTS system EIICB component: KR75_19930.
  CTP <=> CMP. CTP + H2O <=> CMP + Diphosphate (R00515, EC 3.6.1.65, 3.6.1.9). Catalysed by nucleoside triphosphate diphosphatase: KR75_03255; (d)CTP diphosphatase: KR75_18630.
  CMP <=> Cytosine. CMP + H2O <=> Cytosine + D-Ribose 5-phosphate (R00510, EC 3.2.2.10). Catalysed by pyrimidine/purine-5'-nucleotide nucleosidase: KR75_03330.
  CMP <=> Cytidine. CMP + H2O <=> Cytidine + Orthophosphate (R00511, EC 3.1.3.5, 3.1.3.-). Catalysed by 5'-nucleotidase: KR75_15420; 5'/3'-nucleotidase: KR75_03160; pyrimidine 5'-nucleotidase: KR75_11680; 5'-nucleotidase / UDP-sugar diphosphatase: ushA.
  Cytidine <=> Uridine. Cytidine + H2O <=> Uridine + Ammonia (R01878, EC 3.5.4.5). Catalysed by cytidine deaminase: KR75_00365.
  Uridine <=> Uracil. Uridine + H2O <=> Uracil + D-Ribose (R01080, EC 3.2.2.3, 3.2.2.8). Catalysed by pyrimidine-specific ribonucleoside hydrolase: KR75_22360; non-specific riboncleoside hydrolase: KR75_11925.
  Uracil <=> Cytosine. Cytosine + H2O <=> Uracil + Ammonia (R00974, EC 3.5.4.1). Catalysed by cytosine/creatinine deaminase: KR75_06305, KR75_15085, KR75_23040.
  Cytidine <=> Cytosine. Cytidine + H2O <=> Cytosine + D-Ribose (R02137, EC 3.2.2.8). Catalysed by pyrimidine-specific ribonucleoside hydrolase: KR75_22360; non-specific riboncleoside hydrolase: KR75_11925.
  Cytidine <=> Cytosine. Cytidine + Orthophosphate <=> Cytosine + alpha-D-Ribose 1-phosphate (R02296, EC 2.4.2.2). Catalysed by purine/pyrimidine-nucleoside phosphorylase: KR75_13495.
  CMP <=> Cytidine. ATP + Cytidine <=> ADP + CMP (R00513, EC 2.7.1.48). Catalysed by uridine kinase: KR75_00060.
  CMP <=> Cytidine. UTP + Cytidine <=> UDP + CMP (R00516). Catalysed by uridine kinase: KR75_00060.
  CMP <=> Cytidine. GTP + Cytidine <=> GDP + CMP (R00517, EC 2.7.1.48). Catalysed by uridine kinase: KR75_00060.
  CMP <=> Cytidine. dATP + Cytidine <=> dADP + CMP (R01548). Catalysed by uridine kinase: KR75_00060.
  CMP <=> Cytidine. dGTP + Cytidine <=> dGDP + CMP (R02091). Catalysed by uridine kinase: KR75_00060.
  CMP <=> Cytidine. dCTP + Cytidine <=> dCDP + CMP (R02371). Catalysed by uridine kinase: KR75_00060.
  CMP <=> Cytidine. dUTP + Cytidine <=> dUDP + CMP (R02372). Catalysed by uridine kinase: KR75_00060.
  CDP <=> CMP. ATP + CMP <=> ADP + CDP (R00512, EC 2.7.4.25). Catalysed by CMP/dCMP kinase: KR75_16840.
  dCTP <=> dCMP. dCTP + H2O <=> dCMP + Diphosphate (R01668, EC 3.6.1.65). Catalysed by (d)CTP diphosphatase: KR75_18630.
  dCTP <=> dUTP. dCTP + H2O <=> dUTP + Ammonia (R02325, EC 3.5.4.13). Catalysed by dCTP deaminase: KR75_00055.
  dUDP <=> dUMP. ATP + dUMP <=> ADP + dUDP (R02098, EC 2.7.4.9). Catalysed by dTMP kinase: KR75_17655.
  dUTP <=> UTP. UTP + Formate <=> dUTP + CO2 + H2O (R11635, EC 1.1.98.6). Catalysed by ribonucleoside-triphosphate reductase (formate): KR75_10750.
  CTP <=> dCTP. CTP + Formate <=> dCTP + CO2 + H2O (R11636, EC 1.1.98.6). Catalysed by ribonucleoside-triphosphate reductase (formate): KR75_10750.
  Glutaconyl-1-CoA <=> Crotonoyl-CoA. Glutaconyl-1-CoA <=> Crotonoyl-CoA + CO2 (R03028, EC 1.3.8.6, 7.2.4.5). Catalysed by carboxybiotin decarboxylase: KR75_05720.
  Cadaverine <=> 5-Aminopentanal. Cadaverine + H2O + Oxygen <=> 5-Aminopentanal + Ammonia + Hydrogen peroxide (R06740, EC 1.4.3.21). Catalysed by primary-amine oxidase: tynA (KR75_19660).
  L-Serine <=> D-Serine (R00589, EC 5.1.1.10). Catalysed by amino-acid racemase: KR75_03855.
  D-Serine <=> Pyruvate. D-Serine <=> Pyruvate + Ammonia (R00221, EC 4.3.1.18). Catalysed by D-serine dehydratase: KR75_08005.
  L-Serine <=> Dehydroalanine. L-Serine <=> Dehydroalanine + H2O (R00590, EC 4.3.1.17). Catalysed by L-serine dehydratase: KR75_03340, KR75_24970.
  L-Serine <=> L-Cysteine. L-Serine + Hydrogen sulfide <=> L-Cysteine + H2O (R00891, EC 4.2.1.22). Catalysed by cystathionine beta-synthase: KR75_04595.
  L-Serine <=> 5,10-Methylenetetrahydromethanopterin. L-Serine + 5,6,7,8-Tetrahydromethanopterin <=> 5,10-Methylenetetrahydromethanopterin + Glycine + H2O (R09099, EC 2.1.2.1). Catalysed by glycine hydroxymethyltransferase: KR75_01895.
  D-Glycerate <=> 2-Hydroxy-3-oxopropanoate. D-Glycerate + NAD+ <=> 2-Hydroxy-3-oxopropanoate + NADH + H+ (R01745, EC 1.1.1.60). Catalysed by 2-hydroxy-3-oxopropionate reductase: KR75_05210.
  D-Glycerate <=> 2-Hydroxy-3-oxopropanoate. D-Glycerate + NADP+ <=> 2-Hydroxy-3-oxopropanoate + NADPH + H+ (R01747, EC 1.1.1.60). Catalysed by 2-hydroxy-3-oxopropionate reductase: KR75_05210.
  Chitin <=> N-Acetyl-D-glucosamine. Chitin + H2O <=> N-Acetyl-D-glucosamine + Chitin (R01206, EC 3.2.1.14). Catalysed by chitinase: KR75_18580.
  Chitin <=> Chitobiose. Chitin + H2O <=> Chitobiose + Chitin (R02334, EC 3.2.1.14). Catalysed by chitinase: KR75_18580.
  Chitobiose <=> N-Acetyl-D-glucosamine. Chitobiose + H2O <=> 2 N-Acetyl-D-glucosamine (R00022, EC 3.2.1.52). Catalysed by beta-N-acetylhexosaminidase: KR75_17695.
  Uroporphyrinogen I <=> Coproporphyrinogen I. Uroporphyrinogen I <=> Coproporphyrinogen I + 4 CO2 (R04972, EC 4.1.1.37). Catalysed by uroporphyrinogen decarboxylase: KR75_09425.
  Heme <=> Heme O. Heme + H2O + trans,trans-Farnesyl diphosphate <=> Heme O + Diphosphate (R07411, EC 2.5.1.141). Catalysed by heme o synthase: KR75_13775.
  Hydroxyproline <=> L-1-Pyrroline-3-hydroxy-5-carboxylate. Hydroxyproline + NAD+ <=> L-1-Pyrroline-3-hydroxy-5-carboxylate + NADH + H+ (R03291, EC 1.5.1.2). Catalysed by pyrroline-5-carboxylate reductase: KR75_00610, KR75_13465.
  Hydroxyproline <=> L-1-Pyrroline-3-hydroxy-5-carboxylate. Hydroxyproline + NADP+ <=> L-1-Pyrroline-3-hydroxy-5-carboxylate + NADPH + H+ (R03293, EC 1.5.1.2). Catalysed by pyrroline-5-carboxylate reductase: KR75_00610, KR75_13465.
  alpha-D-Ribose 1-phosphate <=> D-Ribose 5-phosphate (R01057, EC 5.4.2.2, 5.4.2.7). Catalysed by phosphoglucomutase: KR75_15505; phosphopentomutase: KR75_11720.
  UMP <=> UTP. UTP + H2O <=> UMP + Diphosphate (R00662, EC 3.6.1.9, 3.6.1.-). Catalysed by nucleoside triphosphate diphosphatase: KR75_03255; UTP pyrophosphatase: KR75_05090.
  UMP <=> Uridine. UMP + H2O <=> Uridine + Orthophosphate (R00963, EC 3.1.3.5, 3.1.3.-). Catalysed by 5'-nucleotidase: KR75_15420; 5'/3'-nucleotidase: KR75_03160; pyrimidine 5'-nucleotidase: KR75_11680; 5'-nucleotidase / UDP-sugar diphosphatase: ushA.
  UMP <=> Uracil. UMP + Diphosphate <=> Uracil + 5-Phospho-alpha-D-ribose 1-diphosphate (R00966, EC 2.4.2.9). Catalysed by uracil phosphoribosyltransferase: KR75_01665.
  UMP <=> Uridine. UTP + Uridine <=> UDP + UMP (R00967). Catalysed by uridine kinase: KR75_00060.
  UMP <=> Uridine. GTP + Uridine <=> GDP + UMP (R00968, EC 2.7.1.48). Catalysed by uridine kinase: KR75_00060.
  UMP <=> Uridine. ITP + Uridine <=> IDP + UMP (R00970). Catalysed by uridine kinase: KR75_00060.
  UMP <=> Uridine. dGTP + Uridine <=> dGDP + UMP (R01880). Catalysed by uridine kinase: KR75_00060.
  UMP <=> Uridine. dTTP + Uridine <=> dTDP + UMP (R02097). Catalysed by uridine kinase: KR75_00060.
  UMP <=> Uridine. dCTP + Uridine <=> dCDP + UMP (R02327). Catalysed by uridine kinase: KR75_00060.
  UMP <=> Uridine. dUTP + Uridine <=> dUDP + UMP (R02332). Catalysed by uridine kinase: KR75_00060.
  UMP <=> Uracil. UMP + H2O <=> Uracil + D-Ribose 5-phosphate (R12955, EC 3.2.2.10). Catalysed by pyrimidine/purine-5'-nucleotide nucleosidase: KR75_03330.
  Riboflavin <=> FMN. FMN + H2O <=> Riboflavin + Orthophosphate (R00548, EC 3.1.3.102, 3.1.3.2). Catalysed by 4-phytase / acid phosphatase: KR75_15065; acid phosphatase (class B): KR75_09730; acid phosphatase (class A): KR75_18605; FMN hydrolase / 5-amino-6-(5-phospho-D-ribitylamino)uracil phosphatase: KR75_16340; FMN hydrolase / 5-amino-6-(5-phospho-D-ribitylamino)uracil phosphatase: KR75_09090.
  Thiamin diphosphate <=> Thiamin monophosphate. Thiamin diphosphate + H2O <=> Thiamin monophosphate + Orthophosphate (R00615, EC 3.6.1.-). Catalysed by ribosome biogenesis GTPase / thiamine phosphate phosphatase: KR75_10305.
  Thiamin diphosphate <=> Thiamin triphosphate. Thiamin diphosphate + ADP <=> Thiamin triphosphate + AMP (R11319, EC 2.7.4.3). Catalysed by adenylate kinase: KR75_14110.
  Inositol 1-phosphate <=> myo-Inositol. Inositol 1-phosphate + H2O <=> myo-Inositol + Orthophosphate (R01185, EC 3.1.3.25). Catalysed by myo-inositol-1(or 4)-monophosphatase: KR75_01860, KR75_09795, KR75_15075.
  myo-Inositol <=> 2,4,6/3,5-Pentahydroxycyclohexanone. myo-Inositol + NAD+ <=> 2,4,6/3,5-Pentahydroxycyclohexanone + NADH + H+ (R01183, EC 1.1.1.18). Catalysed by myo-inositol 2-dehydrogenase / D-chiro-inositol 1-dehydrogenase: KR75_10880, KR75_14375.
  2,4,6/3,5-Pentahydroxycyclohexanone <=> 3D-3,5/4-Trihydroxycyclohexane-1,2-dione. 2,4,6/3,5-Pentahydroxycyclohexanone <=> 3D-3,5/4-Trihydroxycyclohexane-1,2-dione + H2O (R02782, EC 4.2.1.44). Catalysed by inosose dehydratase: KR75_10890, KR75_14360, KR75_21765.
